Galactose metabolism in Schaalia georgiae DSM 6843
Subsystem of 1120942.4 (emmamglass/ProbioticsAndWomensHealth), a genome-scale metabolic model of Schaalia georgiae DSM 6843. It holds 21 reactions and 15 genes.
The model file names no subsystems; reactions are grouped by the subsystem or pathway that their identifiers have in BiGG, VMH, KEGG or MetaCyc, so a group may be only a fragment of its pathway.
Identifiers like alus:STSP2_02529 are KEGG genes, often of other species, which seem to stand in for this genome's matching genes.

1. Lactose galactohydrolase (rxn35560_c), EC 3.2.1.108
   beta-Lactose + H2O <-> beta D-Galactose + ALPHA-D-GLUCOSE  (cytosol)
   Genes: alus:STSP2_02529 or amy:ADJ76_00520 or ttj:TTHB032 or blj:BLD_0729

2. Sucrose Alpha-Glucohydrolase (rxn33488_c), EC 3.2.1.10, 3.2.1.20, 3.2.1.26
   Sucrose + H2O <-> D-Fructose + ALPHA-D-GLUCOSE  (cytosol)
   Genes: soo:FBF35_05955 or soo:FBF35_01855 or amy:ADJ76_05820

3. Stachyose Fructohydrolase (rxn33560_c), EC 3.2.1.26
   H2O + Stachyose <-> D-Fructose + Manninotriose  (cytosol)
   Genes: amy:ADJ76_05820

4. Raffinose Fructohydrolase (rxn31954_c), EC 3.2.1.26
   H2O + Melitose <-> D-Fructose + Melibiose  (cytosol)
   Genes: amy:ADJ76_05820

5. Melibiose Galactohydrolase (rxn15139_c), EC 3.2.1.22
   Melibiose + H2O <-> alpha-D-Galactose + ALPHA-D-GLUCOSE  (cytosol)
   Genes: soo:FBF35_01965

6. R06070 (rxn38342_c), EC 3.2.1.-, 3.2.1.22
   Melitose + H2O <-> Sucrose + alpha-D-Galactose  (cytosol)
   Genes: soo:FBF35_01965

7. R03634 (rxn38341_c), EC 3.2.1.22
   Stachyose + H2O <-> Melitose + alpha-D-Galactose  (cytosol)
   Genes: soo:FBF35_01965

8. Manninotriose Galactohydrolase (rxn34778_c), EC 3.2.1.22
   Manninotriose + H2O <-> Galactose + Melibiose  (cytosol)
   Genes: soo:FBF35_01965

9. Galactose Oxidase (rxn34771_c), EC 1.1.3.9
   H2O + O2 + Galactose -> D-Galactonate + H2O2 + H+  (cytosol)
   Genes: msd:MYSTI_05030 or mbd:MEBOL_006748

10. ATP:D-galactose 1-phosphotransferase (rxn34770_c), EC 2.7.1.6
   ATP + Galactose <-> ADP + H+ + D-Galactose 1-phosphate  (cytosol)
   Genes: soo:FBF35_08165

11. UDPglucose:alpha-D-galactose-1-phosphate uridylyltransferase (rxn00701_c), EC 2.7.7.12
   D-Galactose 1-phosphate + UDP-glucose <-> UDP-galactose + Glucose-1-phosphate  (cytosol)
   Genes: pir:VN12_13410

12. 4-epimerase (rxn38829_c), EC 5.1.3.2
   UDP-glucose <-> UDP-galactose  (cytosol)
   Genes: soo:FBF35_07870

13. UDP-D-galactopyranose furanomutase (rxn00358_c), EC 5.4.99.9
   UDP-galactose <-> UDP-D-galacto-1,4-furanose  (cytosol)
   Genes: amy:ADJ76_03910

14. Galactosylglycerol Galactohydrolase (rxn34772_c), EC 3.2.1.22
   Galactosylglycerol + H2O <-> Glycerol + Galactose  (cytosol)
   Genes: soo:FBF35_01965

15. Melibiitol Galactohydrolase (rxn34777_c), EC 3.2.1.22
   Melibiitol + H2O <-> Sorbitol + Galactose  (cytosol)
   Genes: soo:FBF35_01965

16. Epimelibiose Galactohydrolase (rxn34769_c), EC 3.2.1.22
   Epimelibiose + H2O <-> D-Mannose + Galactose  (cytosol)
   Genes: soo:FBF35_01965

17. 3-O-Alpha-D-Galactosyl-1D-Myo-Inositol Galactohydrolase (rxn34779_c), EC 3.2.1.22
   Galactinol + H2O <-> Galactose + L-Inositol  (cytosol)
   Genes: soo:FBF35_01965

18. CTP:D-Tagatose 6-phosphate 1-phosphotransferase (rxn32803_c), EC 2.7.1.11
   CTP + D-Tagatose 6-phosphate <-> CDP + D-Tagatose 1,6-biphosphate + H+  (cytosol)
   Genes: amy:ADJ76_00810

19. ITP:D-Tagatose 6-phosphate 1-phosphotransferase (rxn32571_c), EC 2.7.1.11
   ITP + D-Tagatose 6-phosphate <-> IDP + H+ + D-Tagatose 1,6-biphosphate  (cytosol)
   Genes: amy:ADJ76_00810

20. UTP:D-Tagatose 6-phosphate 1-phosphotransferase (rxn32492_c), EC 2.7.1.11
   UTP + D-Tagatose 6-phosphate <-> UDP + H+ + D-Tagatose 1,6-biphosphate  (cytosol)
   Genes: amy:ADJ76_00810

21. ATP:D-tagatose-6-phosphate 1-phosphotransferase (rxn33087_c), EC 2.7.1.11, 2.7.1.144, 2.7.1.56
   ATP + D-Tagatose 6-phosphate <-> ADP + H+ + D-Tagatose 1,6-biphosphate  (cytosol)
   Genes: amy:ADJ76_00810